Path2Models BMID000000140506: Glycerolipid metabolism
Organism: Nakamurella multipartita (strain ATCC 700099 / DSM 44233 / JCM 9543 / Y-104)
11 reactions and 29 genes.
The model assigns no subsystems; reactions are grouped by the KEGG pathway of their KEGG reaction, so a group may be only a fragment of its pathway. Arrows are two-way because the pipeline did not curate directions.

- H(+) + 3-phospho-D-glycerate + ADP <=> D-glycerate + ATP in the intracellular. ATP:(R)-glycerate 3-phosphotransferase (EC 2.7.1.31), encoded by Namu_0243 or MetaCyc_GHQL_246_MONOMER.
- H2O + D-glyceraldehyde + NAD(+) <=> 2 H(+) + NADH(2-) + D-glycerate in the intracellular. D-Glyceraldehyde:NAD+ oxidoreductase (EC 1.2.1.3), encoded by Namu_1779 or MetaCyc_GHQL_1802_MONOMER.
- H(+) + NADH(2-) + glycerone <=> NAD(+) + alditol in the intracellular. glycerol:NAD+ 2-oxidoreductase (EC 1.1.1.1, 1.1.1.14, 1.1.1.287, 1.1.1.6, 1.1.99.22), no gene assigned.
- H(+) + sn-glycerol 3-phosphate(2-) + ADP <=> ATP + alditol in the intracellular. ATP:glycerol 3-phosphotransferase (EC 2.7.1.30), encoded by Namu_1531 or Namu_5299 or Namu_5304 or MetaCyc_GHQL_1550_MONOMER or MetaCyc_GHQL_5340_MONOMER or MetaCyc_GHQL_5345_MONOMER.
- H2O + sn-glycerol 3-phosphate(2-) <=> alditol + phosphate in the intracellular. sn-glycerol-3-phosphate phosphohydrolase (EC 3.1.3.21), encoded by Namu_1531 or Namu_5299 or Namu_5304.
- H2O + a monoacylglycerol <=> H(+) + fatty acid anion + alditol in the intracellular. 1-acylglycerol acylhydrolase (EC 3.1.1.23, 3.1.1.79), encoded by MetaCyc_GHQL_3256_MONOMER.
- a 1,2-diacylglycerol-3-phosphate + CoA <=> 1-acyl-sn-glycerol 3-phosphate + acyl-CoA in the intracellular. acyl-CoA:1-acyl-sn-glycerol-3-phosphate 2-O-acyltransferase (EC 2.3.1.51), encoded by Namu_1441 or Namu_3227 or Namu_4052 or MetaCyc_GHQL_5041_MONOMER.
- CoA + 1-acyl-sn-glycerol 3-phosphate <=> acyl-CoA + sn-glycerol 3-phosphate(2-) in the intracellular. acyl-CoA:sn-glycerol-3-phosphate 1-O-acyltransferase (EC 2.3.1.15), encoded by Namu_5001 or MetaCyc_GHQL_5040_MONOMER.
- H(+) + ADP + glycerone phosphate <=> ATP + glycerone in the intracellular. ATP:glycerone phosphotransferase (EC 2.7.1.29), encoded by Namu_1659 or Namu_1660 or Namu_4393 or Namu_4394 or MetaCyc_GHQL_1679_MONOMER or MetaCyc_GHQL_4428_MONOMER or MetaCyc_GHQL_1678_MONOMER or MetaCyc_GHQL_4427_MONOMER.
- 3-[alpha-D-galactosyl-(1->6)-beta-D-galactosyl]-1,2-diacyl-sn-glycerol + H2O <=> D-galactopyranose + 1,2-diacyl-3-beta-D-galactosyl-sn-glycerol in the intracellular. Digalactosyl-diacylglycerol galactohydrolase (EC 3.2.1.22), encoded by Namu_1771.
- H(+) + a 1,2-diacylglycerol-3-phosphate + ADP <=> ATP + 1,2-diacyl-sn-glycerol in the intracellular. ATP:1,2-diacylglycerol 3-phosphotransferase (EC 2.7.1.107), encoded by MetaCyc_GHQL_1430_MONOMER or MetaCyc_GHQL_1659_MONOMER or MetaCyc_GHQL_3472_MONOMER.

Genes: Namu_0243, MetaCyc_GHQL_246_MONOMER, Namu_1441, Namu_3227, Namu_4052, MetaCyc_GHQL_5041_MONOMER, Namu_5001, MetaCyc_GHQL_5040_MONOMER, Namu_1659, Namu_1660, Namu_4393, Namu_4394, MetaCyc_GHQL_1679_MONOMER, MetaCyc_GHQL_4428_MONOMER, MetaCyc_GHQL_1678_MONOMER, MetaCyc_GHQL_4427_MONOMER, Namu_1531, Namu_5299, Namu_5304, MetaCyc_GHQL_1550_MONOMER, MetaCyc_GHQL_5340_MONOMER, MetaCyc_GHQL_5345_MONOMER, Namu_1779, MetaCyc_GHQL_1802_MONOMER, Namu_1771, MetaCyc_GHQL_1430_MONOMER, MetaCyc_GHQL_1659_MONOMER, MetaCyc_GHQL_3472_MONOMER, MetaCyc_GHQL_3256_MONOMER